# Gluconeogenesis from L-Malic Acid (SMP0403228)

Organism: Bartonella quintana str. Toulouse
Category: Metabolite Pathway / Metabolic
Propagated by homology from SMP0000839

## Summary
Gluconeogenesis from L-malic acid starts from the introduction of L-malic acid into cytoplasm either through a C4 dicarboxylate / orotate:H+ symporter or a dicarboxylate transporter (succinic acid antiporter). L-malic acid is then metabolized through 3 possible ways: NAD driven malate dehydrogenase resulting in oxalacetic acid, NADP driven malate dehydrogenase B resulting pyruvic acid or malate dehydrogenase, NAD-requiring resulting in pyruvic acid. Oxalacetic acid is processed by phosphoenolpyruvate carboxykinase (ATP driven) while pyruvic acid is processed by phosphoenolpyruvate synthetase resulting in phosphoenolpyruvic acid. This compound is dehydrated by enolase resulting in an 2-phosphoglyceric acid which is then isomerized by 2,3-bisphosphoglycerate-independent phosphoglycerate mutase resulting in a 3-phosphoglyceric acid which is phosphorylated by an ATP driven phosphoglycerate kinase resulting in a glyceric acid 1,3-biphosphate. This compound undergoes an NADH driven glyceraldehyde 3-phosphate dehydrogenase reaction resulting in a D-Glyceraldehyde 3-phosphate which is first isomerized into dihydroxyacetone phosphate through an triosephosphate isomerase. D-glyceraldehyde 3-phosphate and Dihydroxyacetone phosphate react through a fructose biphosphate aldolase protein complex resulting in a fructose 1,6-biphosphate. Fructose 1,6-biphosphateis is metabolized by a fructose-1,6-bisphosphatase resulting in a Beta-D-fructofuranose 6-phosphate which is then isomerized into a Beta-D-glucose 6-phosphate through a glucose-6-phosphate isomerase.